allOutput (diCenzo-GC/S_meliloti_pSymA_swapping): genome-scale metabolic model of an organism or community that the file does not name
File allOutput.mat in the GitHub repository diCenzo-GC/S_meliloti_pSymA_swapping.

The model has 1829 reactions, 1533 metabolites and 1624 genes. Metabolites by compartment: cytosol 1265, extracellular space 268.
The model file names no subsystems; reactions are grouped by the subsystem or pathway that their identifiers have in BiGG, VMH, KEGG or MetaCyc, so a group may be only a fragment of its pathway.

Subsystems (reactions, genes):
- Reactions with no subsystem: 453, 377
- Exchange and demand reactions: 292, 0
- Transport: 226, 441
- Purine metabolism: 72, 113
- Pyrimidine metabolism: 50, 41
- Porphyrin and chlorophyll metabolism: 44, 32
- Fatty acid biosynthesis: 38, 39
- Glycine, serine and threonine metabolism: 33, 60
- Arginine and proline metabolism: 31, 36
- Valine, leucine and isoleucine degradation: 25, 26
- Pentose phosphate pathway: 21, 35
- Aminoacyl-tRNA biosynthesis: 21, 22
- Glycolysis / Gluconeogenesis: 20, 36
- Glyoxylate and dicarboxylate metabolism: 19, 41
- Phenylalanine, tyrosine and tryptophan biosynthesis: 19, 20
- Fatty acid elongation: 18, 13
- Lipopolysaccharide biosynthesis: 18, 8
- Cysteine and methionine metabolism: 17, 18
- Amino sugar and nucleotide sugar metabolism: 16, 25
- Alanine, aspartate and glutamate metabolism: 16, 40
- Pentose and glucuronate interconversions: 16, 23
- Galactose metabolism: 16, 24
- Histidine metabolism: 16, 29
- Nicotinate and nicotinamide metabolism: 14, 16
- Ubiquinone and other terpenoid-quinone biosynthesis: 14, 13
- Folate biosynthesis: 13, 10
- Vitamin B6 metabolism: 12, 10
- Citrate cycle (TCA cycle): 12, 10
- Terpenoid backbone biosynthesis: 12, 6
- Pantothenate and CoA biosynthesis: 11, 12
- Starch and sucrose metabolism: 10, 9
- Pyruvate metabolism: 10, 18
- Lysine biosynthesis: 10, 8
- Riboflavin metabolism: 9, 7
- One carbon pool by folate: 9, 13
- Valine, leucine and isoleucine biosynthesis: 9, 6
- Fructose and mannose metabolism: 8, 11
- Nitrogen metabolism: 7, 16
- Streptomycin biosynthesis: 7, 15
- Methane metabolism: 7, 11
- Thiamine metabolism: 7, 9
- Benzoate degradation: 7, 12
- Glutathione metabolism: 6, 11
- Lysine degradation: 6, 8
- Phenylalanine metabolism: 6, 11
- Tyrosine metabolism: 6, 5
- Glycerophospholipid metabolism: 6, 7
- Glycerolipid metabolism: 6, 22
- Propanoate metabolism: 6, 8
- Inositol phosphate metabolism: 6, 9
- Peptidoglycan biosynthesis: 6, 4
- Carbon fixation in photosynthetic organisms: 5, 13
- Fatty Acid Degradation: 5, 14
- Ascorbate and aldarate metabolism: 5, 3
- beta-Alanine metabolism: 4, 5
- Biotin metabolism: 4, 4
- D-Glutamine and D-glutamate metabolism: 3, 3
- D-Alanine metabolism: 3, 5
- Sulfur metabolism: 3, 3
- L-idonate degradation: 3, 3
- Carotenoid biosynthesis: 3, 1
- Naphthalene degradation: 3, 1
- (aminomethyl)phosphonate degradation: 2, 2
- Butanoate metabolism: 2, 7
- Taurine and hypotaurine metabolism: 2, 4
- Phosphonate and phosphinate metabolism: 2, 2
- superpathway of chorismate metabolism: 2, 1
- Cyanoamino acid metabolism: 2, 2
- Tryptophan metabolism: 2, 2
- Synthesis and degradation of ketone bodies: 2, 2
- Butirosin and neomycin biosynthesis: 2, 1
- long-chain fatty acid activation: 2, 4
- superpathway of fatty acid biosynthesis II (plant): 2, 3
- glycerol-3-phosphate to cytochrome bo oxidase electron transfer: 2, 1
- Lipid A-core biosynthesis (E. coli K-12): 2, 0
- superoxide radicals degradation: 1, 2
- Carbon fixation pathways in prokaryotes: 1, 4
- Dioxin degradation: 1, 1
- pentose phosphate pathway (oxidative branch) I: 1, 1
- trehalose biosynthesis I: 1, 1
- choline-O-sulfate degradation: 1, 1
- superpathway of (Kdo)2-lipid A biosynthesis: 1, 2
- succinoglycan biosynthesis: 1, 1
- superpathway of trimethylamine degradation: 1, 1
- L-lysine biosynthesis I: 1, 5
- Tropane, piperidine and pyridine alkaloid biosynthesis: 1, 0
- L-valine degradation I: 1, 1
- Aminobenzoate degradation: 1, 2
- Biosynthesis of siderophore group nonribosomal peptides: 1, 1
- Selenocompound metabolism: 1, 1
- aminopropanol phosphate biosynthesis II: 1, 0
- catechol degradation to beta-ketoadipate: 1, 1
- Polycyclic aromatic hydrocarbon degradation: 1, 1
- molybdenum cofactor biosynthesis: 1, 3
- superpathway of histidine, purine, and pyrimidine biosynthesis: 1, 1
- aerobic respiration I (cytochrome c): 1, 2
- ATP biosynthesis: 1, 10
- superpathway of phospholipid biosynthesis I (bacteria): 1, 2

Biomass reaction Bulk soil biomass reaction: 0.0001 CoA + 0.0001 NADH + 0.0001 NAD + 0.0001 NADP + 0.0001 NADPH + 0.0001 Pyridoxal phosphate + 0.0001 Mg + 0.0001 fe3 + 0.0001 Fe2+ + 0.0001 K+ + 0.0001 Zn2+ + 0.017751 Peptidoglycan polymer (n subunits) + 0.0001 Ubiquinone-8 + 0.0001 GSH + 5.2742e-05 Spermidine + 0.0001 Mn2+ + 0.0001 Tetrahydrofolate + 0.0001 FAD + 0.0001 FADH2 + 0.0001 TPP + 0.012899 Phosphatidylglycerol dioctadec-11-enoyl + 0.0001 5-10-Methylenetetrahydrofolate + 0.00026356 Putrescine + 0.0001 PAN + 0.02467 Glycogen + 0.0001 Calomide + 0.0001 Co2+ + 0.0001 Folate + 0.0033073 1,2-Diacyl-sn-glycerol dioctadec-11-enoyl + 0.0001 Riboflavin + 0.043525 phosphatidylethanolamine dioctadec-11-enoyl + 0.0001 Na+ + 0.0001 BIOT + 0.0001 Holo-[carboxylase] + 0.0001 Oxidized glutathione + 0.0001 Ca2+ + 0.0071853 core oligosaccharide lipid A + 0.0027253 cardiolipin tetraoctadec-11-enoyl + 0.097369 Lecithin + 0.0033778 cpdOL + 1.0222 Poly-beta-hydroxybutyrate + 0.024919 cpdEPSLn + 0.0062297 cpdEPSHn + 0.00090612 DNA + 0.0022966 RNA + 0.00045458 Protein => Biomass + 0.02467 glycogen(n-1) + 0.017751 Peptidoglycan polymer (n-1 subunits) + 1.0222 ((R)-3-Hydroxybutanoyl)(n-2) + 0.024919 cpdEPSLn1 + 0.0062297 cpdEPSHn1

Biomass reaction Rhizosphere soil biomass reaction: 0.017751 Peptidoglycan polymer (n subunits) + 5.2742e-05 Spermidine + 0.012899 Phosphatidylglycerol dioctadec-11-enoyl + 0.00026356 Putrescine + 0.02467 Glycogen + 0.0033073 1,2-Diacyl-sn-glycerol dioctadec-11-enoyl + 0.043525 phosphatidylethanolamine dioctadec-11-enoyl + 0.0071853 core oligosaccharide lipid A + 0.0027253 cardiolipin tetraoctadec-11-enoyl + 0.097369 Lecithin + 0.0033778 cpdOL + 1.0222 Poly-beta-hydroxybutyrate + 0.049837 cpdEPSLn + 0.012459 cpdEPSHn + 0.00090612 DNA + 0.0022966 RNA + 0.00045458 Protein + 0.0008927 cpdNodF => Biomass + 0.02467 glycogen(n-1) + 0.017751 Peptidoglycan polymer (n-1 subunits) + 1.0222 ((R)-3-Hydroxybutanoyl)(n-2) + 0.049837 cpdEPSLn1 + 0.012459 cpdEPSHn1